Cardiolipin Biosynthesis CL(8:0/a-21:0/23:0/i-24:0) (SMP0423013)

Organism: Mus musculus
Category: Metabolite Pathway / Metabolic

Summary:
Cardiolipin (CL) is an important component of the inner mitochondrial membrane where it constitutes about 20% of the total lipid composition. It is essential for the optimal function of numerous enzymes that are involved in mitochondrial energy metabolism (Wikipedia). Cardiolipin biosynthesis occurs mainly in the mitochondria, but there also exists an alternative synthesis route for CDP-diacylglycerol that takes place in the endoplasmic reticulum. This second route may supplement this pathway. All membrane-localized enzymes are coloured dark green in the image. First, dihydroxyacetone phosphate (or glycerone phosphate) from glycolysis is used by the cytosolic enzyme glycerol-3-phosphate dehydrogenase [NAD(+)] to synthesize sn-glycerol 3-phosphate. Second, the mitochondrial outer membrane enzyme glycerol-3-phosphate acyltransferase esterifies an acyl-group to the sn-1 position of sn-glycerol 3-phosphate to form 1-acyl-sn-glycerol 3-phosphate (lysophosphatidic acid or LPA). Third, the enzyme 1-acyl-sn-glycerol-3-phosphate acyltransferase converts LPA into phosphatidic acid (PA or 1,2-diacyl-sn-glycerol 3-phosphate) by esterifying an acyl-group to the sn-2 position of the glycerol backbone. PA is then transferred to the inner mitochondrial membrane to continue cardiolipin synthesis. Fourth, magnesium-dependent phosphatidate cytidylyltransferase catalyzes the conversion of PA into CDP-diacylglycerol. Fifth, CDP-diacylglycerol--glycerol-3-phosphate 3-phosphatidyltransferase synthesizes phosphatidylglycerophosphate (PGP). Sixth, phosphatidylglycerophosphatase and protein-tyrosine phosphatase dephosphorylates PGP to form phosphatidylglycerol (PG). Last, cardiolipin synthase catalyzes the synthesis of cardiolipin by transferring a phosphatidyl group from a second CDP-diacylglycerol to PG. It requires a divalent metal cation cofactor.

Proteins:
Glycerol-3-phosphate dehydrogenase [NAD(+)], cytoplasmic (Gpd1, P13707); Glycerol-3-phosphate dehydrogenase [NAD(+)], cytoplasmic (Gpd1, Q5DTS5); 1-Acyl-sn-glycerol-3-phosphate acyltransferase epsilon (Agpat5, Q9D1E8); 1-acyl-sn-glycerol-3-phosphate acyltransferase epsilon (Agpat5, Q8CGN6); Phosphatidate cytidylyltransferase 2 (Cds2, Q99L43); Phosphatidate cytidylyltransferase 2 (Cds2, Q6NSU1); CDP-diacylglycerol--glycerol-3-phosphate 3-phosphatidyltransferase, mitochondrial (Pgs1, Q8BHF7); CDP-diacylglycerol--glycerol-3-phosphate 3-phosphatidyltransferase, mitochondrial (Pgs1, Q8R4R7); Phosphatidylglycerophosphatase and protein-tyrosine phosphatase 1 (Ptpmt1, Q66GT5); Phosphatidylglycerophosphatase and protein-tyrosine phosphatase 1 (Ptpmt1, Q9D622); Glycerol-3-phosphate acyltransferase; Cardiolipin synthase

Genes in the diagram:
Gpam, Crls1

Metabolites:
Anteisoheneicosanoyl-CoA; Coenzyme A; Cytidine monophosphate; Cytidine triphosphate; Dihydroxyacetone phosphate; Glycerol 3-phosphate; Hydrogen Ion; LysoPA(8:0/0:0); NAD; NADH; Octanoyl-CoA; PA(8:0/a-21:0); PG(16:0/16:0); Phosphate; Pyrophosphate; Water

Reactions among these elements:
1. Dihydroxyacetone phosphate + NADH => Glycerol 3-phosphate + NAD; catalyst: Glycerol-3-phosphate dehydrogenase [NAD(+)], cytoplasmic (Gpd1)
2. Octanoyl-CoA + Glycerol 3-phosphate => Coenzyme A + LysoPA(8:0/0:0); catalyst: Glycerol-3-phosphate acyltransferase (Gpam)
3. LysoPA(8:0/0:0) + Anteisoheneicosanoyl-CoA => Coenzyme A + PA(8:0/a-21:0); catalyst: 1-Acyl-sn-glycerol-3-phosphate acyltransferase epsilon

References:
PMID 3027100, PMID 3755721, PMID 3015943, PMID 1721057, PMID 16682971, PMID 16141072